One subsystem of KBase model GCF_001314945.1, a genome-scale metabolic model of Apilactobacillus kunkeei: 40 reactions and 34 genes.
The model file names no subsystems; reactions are grouped by the subsystem or pathway that their identifiers have in BiGG, VMH, KEGG or MetaCyc, so a group may be only a fragment of its pathway.

reaction | equation | compartment | EC | gene rule | PMID
ATP:AMP phosphotransferase | ATP + AMP + H+ <=> 2 ADP | cytosol | 2.7.4.3 | APS55_RS04980 | -
1-(5-Phospho-D-ribosyl)-5-amino-4-imidazolecarboxylate carboxy-lyase | H+ + 5'-Phosphoribosyl-4-carboxy-5-aminoimidazole => CO2 + AIR | cytosol | 4.1.1.21 | (APS55_RS03425 and APS55_RS03420) or APS55_RS03425 or APS55_RS03420 | -
2-(Formamido)-N1-(5-phosphoribosyl)acetamidine cyclo-ligase (ADP-forming) | ATP + 5'-Phosphoribosylformylglycinamidine <=> ADP + Phosphate + H+ + AIR | cytosol | 6.3.3.1 | APS55_RS03455 | -
2'-Deoxyguanosine 5'-triphosphate:oxydized-thioredoxin 2'-oxidoreductase | GTP + trdrd => H2O + dGTP + trdox | cytosol | 1.17.4.2 | APS55_RS02615 | -
dGTP triphosphohydrolase | H2O + dGTP <=> Deoxyguanosine + Triphosphate | cytosol | 3.1.5.1 | APS55_RS01320 | -
ATP:deoxyguanosine 5'-phosphotransferase | ATP + Deoxyguanosine <=> ADP + H+ + dGMP | cytosol | 2.7.1.113 | APS55_RS07120 and APS55_RS04780 | -
ATP:(d)GMP phosphotransferase | ATP + H+ + dGMP <=> ADP + dGDP | cytosol | 2.7.4.12, 2.7.4.8 | APS55_RS06490 and APS55_RS04600 | -
rxn04457 | 5-Hydroxy-2-oxo-4-ureido-2,5-dihydro-1H-imidazole-5-carboxylate => CO2 + (R)-Allantoin | cytosol | - | - | -
Adenosine ribohydrolase | H2O + Adenosine <=> D-Ribose + Adenine | cytosol | 3.2.2.1, 3.2.2.7, 3.2.2.8 | APS55_RS01860 | -
Xanthosine ribohydrolase | H2O + Xanthosine <=> D-Ribose + XAN | cytosol | 3.2.2.1, 3.2.2.8 | APS55_RS01860 | -
Inosine ribohydrolase | H2O + Inosine <=> D-Ribose + HYXN | cytosol | 3.2.2.1, 3.2.2.2, 3.2.2.8 | APS55_RS01860 | -
Guanosine ribohydrolase | H2O + Guanosine <=> D-Ribose + Guanine | cytosol | 3.2.2.1, 3.2.2.8 | APS55_RS01860 | -
GMP:diphosphate 5-phospho-alpha-D-ribosyltransferase | PRPP + Guanine => PPi + H+ + GMP | cytosol | 2.4.2.22, 2.4.2.7, 2.4.2.8 | APS55_RS01215 | -
inosine-5'-phosphate:NADP+ oxidoreductase (aminating) | NADPH + 2 H+ + GMP => NADP + NH3 + IMP | cytosol | 1.6.6.8, 1.7.1.7 | APS55_RS01755 | -
IMP:L-aspartate ligase (GDP-forming) | GTP + L-Aspartate + IMP => Phosphate + GDP + 2 H+ + Adenylosuccinate | cytosol | 6.3.4.4 | APS55_RS01750 | -
N6-(1,2-dicarboxyethyl)AMP AMP-lyase (fumarate-forming) | Adenylosuccinate <=> AMP + Fumarate | cytosol | 4.3.2.2 | APS55_RS01745 | -
1-(5'-Phosphoribosyl)-5-amino-4-(N-succinocarboxamide)-imidazole AMP-lyase | SAICAR <=> H+ + Fumarate + AICAR | cytosol | 4.3.2.2 | APS55_RS01745 | -
10-Formyltetrahydrofolate:5'-phosphoribosyl-5-amino-4-imidazolecarboxamide formyltransferase | 10-Formyltetrahydrofolate + AICAR <=> Tetrahydrofolate + FAICAR | cytosol | 2.1.2.3 | APS55_RS03465 | -
10-Formyltetrahydrofolate:5'-phosphoribosylglycinamide formyltransferase | 10-Formyltetrahydrofolate + GAR <=> H+ + Tetrahydrofolate + N-Formyl-GAR | cytosol | 2.1.2.2 | APS55_RS03460 | -
5'-Phosphoribosylformylglycinamide:L-glutamine amido-ligase (ADP-forming) | H2O + ATP + L-Glutamine + N-Formyl-GAR => ADP + Phosphate + L-Glutamate + H+ + 5'-Phosphoribosylformylglycinamidine | cytosol | 6.3.5.3 | APS55_RS03445 and APS55_RS03440 | -
IMP 1,2-hydrolase (decyclizing) | H2O + IMP <=> FAICAR | cytosol | 2.1.2.3, 3.5.4.10 | APS55_RS03465 | -
IMP:NAD+ oxidoreductase | H2O + NAD + IMP <=> NADH + H+ + XMP | cytosol | 1.1.1.205 | APS55_RS01530 | -
Xanthosine-5'-phosphate:L-glutamine amido-ligase (AMP-forming) | H2O + ATP + L-Glutamine + XMP => PPi + AMP + L-Glutamate + 3 H+ + GMP | cytosol | 6.3.5.2 | APS55_RS04660 | -
ATP:GMP phosphotransferase | ATP + H+ + GMP <=> ADP + GDP | cytosol | 2.7.4.8 | APS55_RS06490 and APS55_RS04600 | -
IMP:diphosphate phospho-D-ribosyltransferase | PRPP + HYXN => PPi + H+ + IMP | cytosol | 2.4.2.8 | APS55_RS01215 | -
XMP:pyrophosphate phosphoribosyltransferase | PRPP + XAN => PPi + H+ + XMP | cytosol | 2.4.2.22, 2.4.2.8 | APS55_RS01215 or APS55_RS05060 | -
Adenine aminohydrolase | H2O + H+ + Adenine => NH3 + HYXN | cytosol | 3.5.4.2 | APS55_RS02510 | -
AMP:diphosphate phospho-D-ribosyltransferase | PRPP + Adenine => PPi + AMP + H+ | cytosol | 2.4.2.7, 2.4.2.8 | APS55_RS05780 | -
5-phosphoribosylamine:diphosphate phospho-alpha-D-ribosyltransferase (glutamate-amidating) | H2O + L-Glutamine + PRPP => PPi + L-Glutamate + H+ + 5-Phosphoribosylamine | cytosol | 2.4.2.14 | APS55_RS03450 | -
5-Phospho-D-ribosylamine:glycine ligase (ADP-forming) | ATP + Glycine + 5-Phosphoribosylamine => ADP + Phosphate + H+ + GAR | cytosol | 6.3.4.13 | APS55_RS03470 | -
1-(5-Phosphoribosyl)-5-amino-4-carboxyimidazole:L-aspartate ligase (ADP-forming) | ATP + L-Aspartate + 5'-Phosphoribosyl-4-carboxy-5-aminoimidazole => ADP + Phosphate + H+ + SAICAR | cytosol | 6.3.2.6 | APS55_RS03430 | -
ADPribose ribophosphohydrolase | H2O + ADPribose => AMP + 2 H+ + ribose-5-phosphate | cytosol | 3.6.1.-, 3.6.1.13, 3.6.1.21 | APS55_RS05565 | -
ATP:deoxyadenosine 5'-phosphotransferase | ATP + Deoxyadenosine <=> ADP + H+ + dAMP | cytosol | 2.7.1.76 | APS55_RS07120 and APS55_RS04780 | -
ATP:dAMP phosphotransferase | ATP + H+ + dAMP <=> ADP + dADP | cytosol | 2.7.4.11, 2.7.4.3 | APS55_RS04980 | -
2'-Deoxyadenosine 5'-diphosphate:oxidized-thioredoxin 2'-oxidoreductase | ADP + trdrd => H2O + dADP + trdox | cytosol | 1.17.4.1 | APS55_RS02325 and APS55_RS00970 and APS55_RS00965 | -
ATP:GTP 3'-diphosphotransferase | ATP + GTP <=> AMP + 2 H+ + Guanosine 5'-triphosphate,3'-diphosphate | cytosol | 2.7.6.5 | APS55_RS05990 or APS55_RS05460 | -
2',3'-Cyclic AMP 3'-nucleotidohydrolase | H2O + 2',3'-Cyclic AMP => H+ + 3'-AMP | cytosol | 3.1.4.16 | APS55_RS01875 | -
2',3'-Cyclic GMP 3'-nucleotidohydrolase | H2O + 2',3'-Cyclic GMP => H+ + Gp | cytosol | 3.1.4.16 | APS55_RS01875 | -
2'-Deoxyguanosine 5'-diphosphate:oxidized-thioredoxin 2'-oxidoreductase | GDP + trdrd => H2O + dGDP + trdox | cytosol | 1.17.4.1 | APS55_RS02325 and APS55_RS00970 and APS55_RS00965 | -
2'-Deoxyadenosine 5'-triphosphate:oxydized-thioredoxin 2'-oxidoreductase | ATP + trdrd => H2O + dATP + trdox | cytosol | 1.17.4.2 | APS55_RS02615 | -

Genes: APS55_RS01215, APS55_RS01745, APS55_RS01755, APS55_RS04980, APS55_RS02510, APS55_RS03425, APS55_RS03420, APS55_RS04660, APS55_RS02615, APS55_RS07120, APS55_RS04780, APS55_RS01860, APS55_RS05780, APS55_RS03450, APS55_RS01750, APS55_RS01320, APS55_RS06490, APS55_RS04600, APS55_RS03430, APS55_RS05060, APS55_RS03465, APS55_RS05565, APS55_RS03470, APS55_RS02325, APS55_RS00970, APS55_RS00965, APS55_RS05990, APS55_RS05460, APS55_RS03455, APS55_RS01875, APS55_RS01530, APS55_RS03445, APS55_RS03440, APS55_RS03460

Subsystem: Purine metabolism